# Cardiolipin Biosynthesis CL(i-14:0/a-15:0/i-20:0/a-25:0) (SMP0061412, PW062363)

Organism: Homo sapiens
Category: Metabolite Pathway / Disease

## Summary
Cardiolipin (CL) is an important component of the inner mitochondrial membrane where it constitutes about 20% of the total lipid composition. It is essential for the optimal function of numerous enzymes that are involved in mitochondrial energy metabolism. (Wikipedia) Cardiolipin biosynthesis occurs mainly in the mitochondria, but there also exists an alternative synthesis route for CDP-diacylglycerol that takes place in the endoplasmic reticulum. This second route may supplement this pathway. All membrane-localized enzymes are coloured dark green in the image. First, dihydroxyacetone phosphate (or glycerone phosphate) from glycolysis is used by the cytosolic enzyme glycerol-3-phosphate dehydrogenase [NAD(+)] to synthesize sn-glycerol 3-phosphate. Second, the mitochondrial outer membrane enzyme glycerol-3-phosphate acyltransferase esterifies an acyl-group to the sn-1 position of sn-glycerol 3-phosphate to form 1-acyl-sn-glycerol 3-phosphate (lysophosphatidic acid or LPA). Third, the enzyme 1-acyl-sn-glycerol-3-phosphate acyltransferase converts LPA into phosphatidic acid (PA or 1,2-diacyl-sn-glycerol 3-phosphate) by esterifying an acyl-group to the sn-2 position of the glycerol backbone. PA is then transferred to the inner mitochondrial membrane to continue cardiolipin synthesis. Fourth, magnesium-dependent phosphatidate cytidylyltransferase catalyzes the conversion of PA into CDP-diacylglycerol. Fifth, CDP-diacylglycerol--glycerol-3-phosphate 3-phosphatidyltransferase synthesizes phosphatidylglycerophosphate (PGP). Sixth, phosphatidylglycerophosphatase and protein-tyrosine phosphatase dephosphorylates PGP to form phosphatidylglycerol (PG). Last, cardiolipin synthase catalyzes the synthesis of cardiolipin by transferring a phosphatidyl group from a second CDP-diacylglycerol to PG. It requires a divalent metal cation cofactor. Newly synthesized cardiolipins undergo remodeling, a process carried out by the enzyme tafazzin. A mutated tafazzin gene disrupts this post-synthetic remodeling and causes Barth syndrome (BTHS), an X-linked human disease (PMID: 16973164). BTHS patients seem to lack acyl specificity and consequently, many potential cardiolipin species can exist (PMID: 16226238).

## Reactions
1. NADH + Dihydroxyacetone phosphate + Hydrogen Ion => NAD + Glycerol 3-phosphate; catalysed by Glycerol-3-phosphate dehydrogenase [NAD(+)], cytoplasmic (GPD1)
2. Isotetradecanoyl-CoA + Glycerol 3-phosphate => Coenzyme A + LPA(i-14:0/0:0); catalysed by Glycerol-3-phosphate acyltransferase 1, mitochondrial (GPAM)
3. LPA(i-14:0/0:0) + Anteisopentadecanoyl-CoA => Coenzyme A + PA(i-14:0/a-15:0); catalysed by 1-acyl-sn-glycerol-3-phosphate acyltransferase epsilon (AGPAT5)
4. Cytidine triphosphate + PA(i-14:0/a-15:0) => CDP-DG(i-14:0/a-15:0) + Pyrophosphate; catalysed by Phosphatidate cytidylyltransferase 2 (CDS2); EC 2.7.7.41
5. CDP-DG(i-14:0/a-15:0) + Glycerol 3-phosphate => Cytidine monophosphate + PGP(i-14:0/a-15:0); catalysed by CDP-diacylglycerol--glycerol-3-phosphate 3-phosphatidyltransferase, mitochondrial (PGS1); EC 2.7.8.5
6. Water + PGP(i-14:0/a-15:0) => PG(i-14:0/a-15:0) + Phosphate; catalysed by Phosphatidylglycerophosphatase and protein-tyrosine phosphatase 1 (PTPMT1)
7. CDP-DG(i-20:0/a-25:0) + PG(i-14:0/a-15:0) => Cytidine monophosphate + CL(i-14:0/a-15:0/i-20:0/a-25:0); catalysed by Cardiolipin synthase (CRLS1)

## Linked pathways
Glycolysis via Dihydroxyacetone phosphate

## Proteins
Phosphatidate cytidylyltransferase 2 (CDS2, O95674); Cardiolipin synthase (CRLS1, Q9UJA2); CDP-diacylglycerol--glycerol-3-phosphate 3-phosphatidyltransferase, mitochondrial (PGS1, Q32NB8); Glycerol-3-phosphate acyltransferase 1, mitochondrial (GPAM, Q9HCL2); Glycerol-3-phosphate dehydrogenase [NAD(+)], cytoplasmic (GPD1, P21695); Phosphatidylglycerophosphatase and protein-tyrosine phosphatase 1 (PTPMT1, Q8WUK0); 1-acyl-sn-glycerol-3-phosphate acyltransferase epsilon (AGPAT5, Q9NUQ2)

## Metabolites
Anteisopentadecanoyl-CoA; CDP-DG(i-14:0/a-15:0); CDP-DG(i-20:0/a-25:0); CL(i-14:0/a-15:0/i-20:0/a-25:0); Coenzyme A; Cytidine monophosphate; Cytidine triphosphate; Dihydroxyacetone phosphate; Glycerol 3-phosphate; Hydrogen Ion; Isotetradecanoyl-CoA; LPA(i-14:0/0:0); NAD; NADH; PA(i-14:0/a-15:0); PG(i-14:0/a-15:0); PGP(i-14:0/a-15:0); Phosphate; Pyrophosphate; Water

## References
PMID 16678169, PMID 21173190, PMID 22409430, PMID 18238778, PMID 16460752, PMID 24549054, PMID 7772607, PMID 14702039, PMID 17974005